Phenylalanine metabolism in Mediterraneibacter gnavus ATCC 29149
Subsystem of Ruminococcus gnavus ATCC 29149 (medlocklab/iterative_pfba), a genome-scale metabolic model of Mediterraneibacter gnavus ATCC 29149. It holds 4 reactions and 5 genes.
The model file names no subsystems; reactions are grouped by the subsystem or pathway that their identifiers have in BiGG, VMH, KEGG or MetaCyc, so a group may be only a fragment of its pathway.

reaction | equation | compartment | EC | gene rule | PMID
rxn00171_c: acetaldehyde:NAD+ oxidoreductase (CoA-acetylating) | NAD + CoA + Acetaldehyde <-> NADH + Acetyl-CoA + H+ | cytosol | 1.2.1.10 | 411470__SBML_DOT)SBML_DOT__peg_._1713 | -
rxn01895_c: 2-Hydroxy-6-oxonona-2,4-diene-1,9-dioate succinylhydrolase | H2O + 2-Hydroxy-6-oxonona-2,4-diene-1,9-dioate -> Succinate + H+ + Oxopent-4-enoate | cytosol | 3.7.1.-, 3.7.1.14 | 411470__SBML_DOT)SBML_DOT__peg_._1193 | -
rxn04604_c: 2-hydroxy-6-ketononotrienedioate hydrolase | H2O + 2-Hydroxy-6-ketononatrienedioate -> H+ + Fumarate + Oxopent-4-enoate | cytosol | 3.7.1.-, 3.7.1.14 | 411470__SBML_DOT)SBML_DOT__peg_._1193 | -
rxn00493_c: L-Phenylalanine:2-oxoglutarate aminotransferase | 2-Oxoglutarate + L-Phenylalanine <-> L-Glutamate + Phenylpyruvate | cytosol | 2.6.1.1, 2.6.1.5, 2.6.1.57 | 411470__SBML_DOT)SBML_DOT__peg_._212 or 411470__SBML_DOT)SBML_DOT__peg_._213 | -

Genes: 411470__SBML_DOT, SBML_DOT__peg_._1713, SBML_DOT__peg_._1193, SBML_DOT__peg_._212, SBML_DOT__peg_._213